A KEGG organism pathway
Organism: Bifidobacterium animalis RH (Prokaryotes > Bacteria > Actinomycetota > Bifidobacterium)
The steps and any description are KEGG's general ones. This genome's genes are matched to them by orthology.

[Reaction sequence 1 (genes listed for only part of it)]
Step 1: Pantothenate => D-4'-Phosphopantothenate. ATP + Pantothenate <=> ADP + D-4'-Phosphopantothenate (R03018, EC 2.7.1.33). Catalysed by type III pantothenate kinase: EN10_02835.
Step 2: D-4'-Phosphopantothenate => (R)-4'-Phosphopantothenoyl-L-cysteine. Reaction R04230 or R04231. No gene is listed for this step.
Step 3: (R)-4'-Phosphopantothenoyl-L-cysteine => Pantetheine 4'-phosphate. Reaction R03269. No gene is listed for this step.
Step 4: Pantetheine 4'-phosphate <=> Dephospho-CoA. ATP + Pantetheine 4'-phosphate <=> Diphosphate + Dephospho-CoA (R03035, EC 2.7.7.3). Catalysed by pantetheine-phosphate adenylyltransferase: EN10_01430.
Step 5: Dephospho-CoA => CoA. ATP + Dephospho-CoA <=> ADP + CoA (R00130, EC 2.7.1.24). Catalysed by dephospho-CoA kinase: EN10_05005.

[Further reactions]
  2-Dehydropantoate <=> (R)-Pantoate. (R)-Pantoate + NADP+ <=> 2-Dehydropantoate + NADPH + H+ (R02472, EC 1.1.1.169). Catalysed by 2-dehydropantoate 2-reductase: EN10_06470.
  L-Valine <=> 3-Methyl-2-oxobutanoic acid. L-Valine + 2-Oxoglutarate <=> 3-Methyl-2-oxobutanoic acid + L-Glutamate (R01214, EC 2.6.1.42). Catalysed by branched-chain amino acid aminotransferase: EN10_04550.
  CoA + Apo-[acyl-carrier protein] => Acyl-carrier protein + Adenosine 3',5'-bisphosphate. CoA + Apo-[acyl-carrier protein] <=> Adenosine 3',5'-bisphosphate + Acyl-carrier protein (R01625, EC 2.7.8.7). Catalysed by holo-[acyl-carrier protein] synthase: EN10_01615.
  Pyruvate => (S)-2-Acetolactate. (S)-2-Acetolactate + CO2 <=> 2 Pyruvate (R00226, EC 2.2.1.6). Catalysed by acetolactate synthase I/II/III large subunit: EN10_01405; acetolactate synthase I/III small subunit: EN10_01400.
  (S)-2-Acetolactate => (R)-2,3-Dihydroxy-3-methylbutanoate. (R)-2,3-Dihydroxy-3-methylbutanoate + NADP+ <=> (S)-2-Acetolactate + NADPH + H+ (R04439, EC 1.1.1.86). Catalysed by ketol-acid reductoisomerase: EN10_00760.
  (R)-2,3-Dihydroxy-3-methylbutanoate => 3-Methyl-2-oxobutanoic acid. (R)-2,3-Dihydroxy-3-methylbutanoate <=> 3-Methyl-2-oxobutanoic acid + H2O (R04441, EC 4.2.1.9). Catalysed by dihydroxy-acid dehydratase: EN10_03205.
  Pantetheine => Pantetheine 4'-phosphate. ATP + Pantetheine <=> ADP + Pantetheine 4'-phosphate (R02971, EC 2.7.1.33). Catalysed by type III pantothenate kinase: EN10_02835.
  N-((R)-Pantothenoyl)-L-cysteine => (R)-4'-Phosphopantothenoyl-L-cysteine. ATP + N-((R)-Pantothenoyl)-L-cysteine <=> ADP + (R)-4'-Phosphopantothenoyl-L-cysteine (R04391, EC 2.7.1.33). Catalysed by type III pantothenate kinase: EN10_02835.

The pathway described above: Pantothenate and CoA biosynthesis - Bifidobacterium animalis RH
KEGG pathway banm00770
Class: Metabolism > Metabolism of cofactors and vitamins

[Modules complete in this genome]
  Valine/isoleucine biosynthesis, pyruvate => valine / 2-oxobutanoate => isoleucine (M00019)
